Reactions with no subsystem in Escherichia coli str. K-12 substr. MG1655 (part 16 of 92)
Subsystem of iML1515_TRBA (SchubertP/DeleteriousGenes), a genome-scale metabolic model of Escherichia coli str. K-12 substr. MG1655. It holds 7191 reactions and 153 genes.

reaction | equation | compartment | EC | gene rule | PMID
transformed Gibbs energy of reaction for ACACT1r | ∆rG' for R_ACACT1r + ∆rG' reverse coupling for R_ACACT1r ⇌ ∆rG' forward coupling for R_ACACT1r | cytosol | - | - | -
forward use variable for ACACT1r | 1000 flux forward coupling for R_ACACT1r → 1000 ∆rG' forward coupling for R_ACACT1r + simultaneous use for R_ACACT1r | cytosol | - | - | -
reverse use variable for ARGORNt7pp | 1000 flux reverse coupling for R_ARGORNt7pp → 1000 ∆rG' reverse coupling for R_ARGORNt7pp + simultaneous use for R_ARGORNt7pp | cytosol | - | - | -
transformed Gibbs energy of reaction for ARGORNt7pp | ∆rG' for R_ARGORNt7pp + ∆rG' reverse coupling for R_ARGORNt7pp ⇌ ∆rG' forward coupling for R_ARGORNt7pp | cytosol | - | - | -
forward use variable for ARGORNt7pp | 1000 flux forward coupling for R_ARGORNt7pp → 1000 ∆rG' forward coupling for R_ARGORNt7pp + simultaneous use for R_ARGORNt7pp | cytosol | - | - | -
reverse use variable for CMPtex | 1000 flux reverse coupling for R_CMPtex → 1000 ∆rG' reverse coupling for R_CMPtex + simultaneous use for R_CMPtex | cytosol | - | - | -
transformed Gibbs energy of reaction for CMPtex | ∆rG' for R_CMPtex + ∆rG' reverse coupling for R_CMPtex ⇌ ∆rG' forward coupling for R_CMPtex | cytosol | - | - | -
forward use variable for CMPtex | 1000 flux forward coupling for R_CMPtex → 1000 ∆rG' forward coupling for R_CMPtex + simultaneous use for R_CMPtex | cytosol | - | - | -
reverse use variable for DUMPtex | 1000 flux reverse coupling for R_DUMPtex → 1000 ∆rG' reverse coupling for R_DUMPtex + simultaneous use for R_DUMPtex | cytosol | - | - | -
transformed Gibbs energy of reaction for DUMPtex | ∆rG' for R_DUMPtex + ∆rG' reverse coupling for R_DUMPtex ⇌ ∆rG' forward coupling for R_DUMPtex | cytosol | - | - | -
forward use variable for DUMPtex | 1000 flux forward coupling for R_DUMPtex → 1000 ∆rG' forward coupling for R_DUMPtex + simultaneous use for R_DUMPtex | cytosol | - | - | -
reverse use variable for XMPtex | 1000 flux reverse coupling for R_XMPtex → 1000 ∆rG' reverse coupling for R_XMPtex + simultaneous use for R_XMPtex | cytosol | - | - | -
transformed Gibbs energy of reaction for XMPtex | ∆rG' for R_XMPtex + ∆rG' reverse coupling for R_XMPtex ⇌ ∆rG' forward coupling for R_XMPtex | cytosol | - | - | -
forward use variable for XMPtex | 1000 flux forward coupling for R_XMPtex → 1000 ∆rG' forward coupling for R_XMPtex + simultaneous use for R_XMPtex | cytosol | - | - | -
reverse use variable for 3PEPTtex | 1000 flux reverse coupling for R_3PEPTtex → 1000 ∆rG' reverse coupling for R_3PEPTtex + simultaneous use for R_3PEPTtex | cytosol | - | - | -
transformed Gibbs energy of reaction for 3PEPTtex | ∆rG' for R_3PEPTtex + ∆rG' reverse coupling for R_3PEPTtex ⇌ ∆rG' forward coupling for R_3PEPTtex | cytosol | - | - | -
forward use variable for 3PEPTtex | 1000 flux forward coupling for R_3PEPTtex → 1000 ∆rG' forward coupling for R_3PEPTtex + simultaneous use for R_3PEPTtex | cytosol | - | - | -
reverse use variable for ANHGMtex | 1000 flux reverse coupling for R_ANHGMtex → 1000 ∆rG' reverse coupling for R_ANHGMtex + simultaneous use for R_ANHGMtex | cytosol | - | - | -
transformed Gibbs energy of reaction for ANHGMtex | ∆rG' for R_ANHGMtex + ∆rG' reverse coupling for R_ANHGMtex ⇌ ∆rG' forward coupling for R_ANHGMtex | cytosol | - | - | -
forward use variable for ANHGMtex | 1000 flux forward coupling for R_ANHGMtex → 1000 ∆rG' forward coupling for R_ANHGMtex + simultaneous use for R_ANHGMtex | cytosol | - | - | -
forward use variable for MALTptspp | 1000 flux forward coupling for R_MALTptspp → 1000 ∆rG' forward coupling for R_MALTptspp | cytosol | - | - | -
transformed Gibbs energy of reaction for MALTptspp | ∆rG' for R_MALTptspp ⇌ ∆rG' forward coupling for R_MALTptspp | cytosol | - | - | -
reverse use variable for UDPKAAT | 1000 flux reverse coupling for R_UDPKAAT → 1000 ∆rG' reverse coupling for R_UDPKAAT + simultaneous use for R_UDPKAAT | cytosol | - | - | -
transformed Gibbs energy of reaction for UDPKAAT | ∆rG' for R_UDPKAAT + ∆rG' reverse coupling for R_UDPKAAT ⇌ ∆rG' forward coupling for R_UDPKAAT | cytosol | - | - | -
forward use variable for UDPKAAT | 1000 flux forward coupling for R_UDPKAAT → 1000 ∆rG' forward coupling for R_UDPKAAT + simultaneous use for R_UDPKAAT | cytosol | - | - | -
forward use variable for ULA4NFT | 1000 flux forward coupling for R_ULA4NFT → 1000 ∆rG' forward coupling for R_ULA4NFT | cytosol | - | - | -
transformed Gibbs energy of reaction for ULA4NFT | ∆rG' for R_ULA4NFT ⇌ ∆rG' forward coupling for R_ULA4NFT | cytosol | - | - | -
forward use variable for NTD11pp | 1000 flux forward coupling for R_NTD11pp → 1000 ∆rG' forward coupling for R_NTD11pp | cytosol | - | - | -
transformed Gibbs energy of reaction for NTD11pp | ∆rG' for R_NTD11pp ⇌ ∆rG' forward coupling for R_NTD11pp | cytosol | - | - | -
forward use variable for DKGLCNR2x | 1000 flux forward coupling for R_DKGLCNR2x → 1000 ∆rG' forward coupling for R_DKGLCNR2x | cytosol | - | - | -
transformed Gibbs energy of reaction for DKGLCNR2x | ∆rG' for R_DKGLCNR2x ⇌ ∆rG' forward coupling for R_DKGLCNR2x | cytosol | - | - | -
forward use variable for ACGS | 1000 flux forward coupling for R_ACGS → 1000 ∆rG' forward coupling for R_ACGS | cytosol | - | - | -
transformed Gibbs energy of reaction for ACGS | ∆rG' for R_ACGS ⇌ ∆rG' forward coupling for R_ACGS | cytosol | - | - | -
forward use variable for PDE1 | 1000 flux forward coupling for R_PDE1 → 1000 ∆rG' forward coupling for R_PDE1 | cytosol | - | - | -
transformed Gibbs energy of reaction for PDE1 | ∆rG' for R_PDE1 ⇌ ∆rG' forward coupling for R_PDE1 | cytosol | - | - | -
forward use variable for UPLA4FNT | 1000 flux forward coupling for R_UPLA4FNT → 1000 ∆rG' forward coupling for R_UPLA4FNT | cytosol | - | - | -
transformed Gibbs energy of reaction for UPLA4FNT | ∆rG' for R_UPLA4FNT ⇌ ∆rG' forward coupling for R_UPLA4FNT | cytosol | - | - | -
forward use variable for UPLA4FNF | 1000 flux forward coupling for R_UPLA4FNF → 1000 ∆rG' forward coupling for R_UPLA4FNF | cytosol | - | - | -
transformed Gibbs energy of reaction for UPLA4FNF | ∆rG' for R_UPLA4FNF ⇌ ∆rG' forward coupling for R_UPLA4FNF | cytosol | - | - | -
forward use variable for ULA4Ntppi | 1000 flux forward coupling for R_ULA4Ntppi → 1000 ∆rG' forward coupling for R_ULA4Ntppi | cytosol | - | - | -
transformed Gibbs energy of reaction for ULA4Ntppi | ∆rG' for R_ULA4Ntppi ⇌ ∆rG' forward coupling for R_ULA4Ntppi | cytosol | - | - | -
forward use variable for HEPT1 | 1000 flux forward coupling for R_HEPT1 → 1000 ∆rG' forward coupling for R_HEPT1 | cytosol | - | - | -
transformed Gibbs energy of reaction for HEPT1 | ∆rG' for R_HEPT1 ⇌ ∆rG' forward coupling for R_HEPT1 | cytosol | - | - | -
reverse use variable for FALDtex | 1000 flux reverse coupling for R_FALDtex → 1000 ∆rG' reverse coupling for R_FALDtex + simultaneous use for R_FALDtex | cytosol | - | - | -
transformed Gibbs energy of reaction for FALDtex | ∆rG' for R_FALDtex + ∆rG' reverse coupling for R_FALDtex ⇌ ∆rG' forward coupling for R_FALDtex | cytosol | - | - | -
forward use variable for FALDtex | 1000 flux forward coupling for R_FALDtex → 1000 ∆rG' forward coupling for R_FALDtex + simultaneous use for R_FALDtex | cytosol | - | - | -
forward use variable for MCITD | 1000 flux forward coupling for R_MCITD → 1000 ∆rG' forward coupling for R_MCITD | cytosol | - | - | -
transformed Gibbs energy of reaction for MCITD | ∆rG' for R_MCITD ⇌ ∆rG' forward coupling for R_MCITD | cytosol | - | - | -
reverse use variable for GLCATr | 1000 flux reverse coupling for R_GLCATr → 1000 ∆rG' reverse coupling for R_GLCATr + simultaneous use for R_GLCATr | cytosol | - | - | -
transformed Gibbs energy of reaction for GLCATr | ∆rG' for R_GLCATr + ∆rG' reverse coupling for R_GLCATr ⇌ ∆rG' forward coupling for R_GLCATr | cytosol | - | - | -
forward use variable for GLCATr | 1000 flux forward coupling for R_GLCATr → 1000 ∆rG' forward coupling for R_GLCATr + simultaneous use for R_GLCATr | cytosol | - | - | -
forward use variable for ALR2 | 1000 flux forward coupling for R_ALR2 → 1000 ∆rG' forward coupling for R_ALR2 | cytosol | - | - | -
transformed Gibbs energy of reaction for ALR2 | ∆rG' for R_ALR2 ⇌ ∆rG' forward coupling for R_ALR2 | cytosol | - | - | -
forward use variable for AMALT2 | 1000 flux forward coupling for R_AMALT2 → 1000 ∆rG' forward coupling for R_AMALT2 | cytosol | - | - | -
transformed Gibbs energy of reaction for AMALT2 | ∆rG' for R_AMALT2 ⇌ ∆rG' forward coupling for R_AMALT2 | cytosol | - | - | -
reverse use variable for MLTP1 | 1000 flux reverse coupling for R_MLTP1 → 1000 ∆rG' reverse coupling for R_MLTP1 + simultaneous use for R_MLTP1 | cytosol | - | - | -
transformed Gibbs energy of reaction for MLTP1 | ∆rG' for R_MLTP1 + ∆rG' reverse coupling for R_MLTP1 ⇌ ∆rG' forward coupling for R_MLTP1 | cytosol | - | - | -
forward use variable for MLTP1 | 1000 flux forward coupling for R_MLTP1 → 1000 ∆rG' forward coupling for R_MLTP1 + simultaneous use for R_MLTP1 | cytosol | - | - | -
forward use variable for HEPT2 | 1000 flux forward coupling for R_HEPT2 → 1000 ∆rG' forward coupling for R_HEPT2 | cytosol | - | - | -
transformed Gibbs energy of reaction for HEPT2 | ∆rG' for R_HEPT2 ⇌ ∆rG' forward coupling for R_HEPT2 | cytosol | - | - | -
reverse use variable for ALAALAr | 1000 flux reverse coupling for R_ALAALAr → 1000 ∆rG' reverse coupling for R_ALAALAr + simultaneous use for R_ALAALAr | cytosol | - | - | -
transformed Gibbs energy of reaction for ALAALAr | ∆rG' for R_ALAALAr + ∆rG' reverse coupling for R_ALAALAr ⇌ ∆rG' forward coupling for R_ALAALAr | cytosol | - | - | -
forward use variable for ALAALAr | 1000 flux forward coupling for R_ALAALAr → 1000 ∆rG' forward coupling for R_ALAALAr + simultaneous use for R_ALAALAr | cytosol | - | - | -
reverse use variable for CYSDtex | 1000 flux reverse coupling for R_CYSDtex → 1000 ∆rG' reverse coupling for R_CYSDtex + simultaneous use for R_CYSDtex | cytosol | - | - | -
transformed Gibbs energy of reaction for CYSDtex | ∆rG' for R_CYSDtex + ∆rG' reverse coupling for R_CYSDtex ⇌ ∆rG' forward coupling for R_CYSDtex | cytosol | - | - | -
forward use variable for CYSDtex | 1000 flux forward coupling for R_CYSDtex → 1000 ∆rG' forward coupling for R_CYSDtex + simultaneous use for R_CYSDtex | cytosol | - | - | -
forward use variable for CYSDabcpp | 1000 flux forward coupling for R_CYSDabcpp → 1000 ∆rG' forward coupling for R_CYSDabcpp | cytosol | - | - | -
transformed Gibbs energy of reaction for CYSDabcpp | ∆rG' for R_CYSDabcpp ⇌ ∆rG' forward coupling for R_CYSDabcpp | cytosol | - | - | -
forward use variable for HXAND | 1000 flux forward coupling for R_HXAND → 1000 ∆rG' forward coupling for R_HXAND | cytosol | - | - | -
transformed Gibbs energy of reaction for HXAND | ∆rG' for R_HXAND ⇌ ∆rG' forward coupling for R_HXAND | cytosol | - | - | -
reverse use variable for GMPtex | 1000 flux reverse coupling for R_GMPtex → 1000 ∆rG' reverse coupling for R_GMPtex + simultaneous use for R_GMPtex | cytosol | - | - | -
transformed Gibbs energy of reaction for GMPtex | ∆rG' for R_GMPtex + ∆rG' reverse coupling for R_GMPtex ⇌ ∆rG' forward coupling for R_GMPtex | cytosol | - | - | -
forward use variable for GMPtex | 1000 flux forward coupling for R_GMPtex → 1000 ∆rG' forward coupling for R_GMPtex + simultaneous use for R_GMPtex | cytosol | - | - | -
reverse use variable for IMPtex | 1000 flux reverse coupling for R_IMPtex → 1000 ∆rG' reverse coupling for R_IMPtex + simultaneous use for R_IMPtex | cytosol | - | - | -
transformed Gibbs energy of reaction for IMPtex | ∆rG' for R_IMPtex + ∆rG' reverse coupling for R_IMPtex ⇌ ∆rG' forward coupling for R_IMPtex | cytosol | - | - | -
forward use variable for IMPtex | 1000 flux forward coupling for R_IMPtex → 1000 ∆rG' forward coupling for R_IMPtex + simultaneous use for R_IMPtex | cytosol | - | - | -
reverse use variable for G3PItex | 1000 flux reverse coupling for R_G3PItex → 1000 ∆rG' reverse coupling for R_G3PItex + simultaneous use for R_G3PItex | cytosol | - | - | -
transformed Gibbs energy of reaction for G3PItex | ∆rG' for R_G3PItex + ∆rG' reverse coupling for R_G3PItex ⇌ ∆rG' forward coupling for R_G3PItex | cytosol | - | - | -
forward use variable for G3PItex | 1000 flux forward coupling for R_G3PItex → 1000 ∆rG' forward coupling for R_G3PItex + simultaneous use for R_G3PItex | cytosol | - | - | -
reverse use variable for G3PGtex | 1000 flux reverse coupling for R_G3PGtex → 1000 ∆rG' reverse coupling for R_G3PGtex + simultaneous use for R_G3PGtex | cytosol | - | - | -
transformed Gibbs energy of reaction for G3PGtex | ∆rG' for R_G3PGtex + ∆rG' reverse coupling for R_G3PGtex ⇌ ∆rG' forward coupling for R_G3PGtex | cytosol | - | - | -
forward use variable for G3PGtex | 1000 flux forward coupling for R_G3PGtex → 1000 ∆rG' forward coupling for R_G3PGtex + simultaneous use for R_G3PGtex | cytosol | - | - | -
reverse use variable for G3PEtex | 1000 flux reverse coupling for R_G3PEtex → 1000 ∆rG' reverse coupling for R_G3PEtex + simultaneous use for R_G3PEtex | cytosol | - | - | -
transformed Gibbs energy of reaction for G3PEtex | ∆rG' for R_G3PEtex + ∆rG' reverse coupling for R_G3PEtex ⇌ ∆rG' forward coupling for R_G3PEtex | cytosol | - | - | -
forward use variable for G3PEtex | 1000 flux forward coupling for R_G3PEtex → 1000 ∆rG' forward coupling for R_G3PEtex + simultaneous use for R_G3PEtex | cytosol | - | - | -
reverse use variable for G3PCtex | 1000 flux reverse coupling for R_G3PCtex → 1000 ∆rG' reverse coupling for R_G3PCtex + simultaneous use for R_G3PCtex | cytosol | - | - | -
transformed Gibbs energy of reaction for G3PCtex | ∆rG' for R_G3PCtex + ∆rG' reverse coupling for R_G3PCtex ⇌ ∆rG' forward coupling for R_G3PCtex | cytosol | - | - | -
forward use variable for G3PCtex | 1000 flux forward coupling for R_G3PCtex → 1000 ∆rG' forward coupling for R_G3PCtex + simultaneous use for R_G3PCtex | cytosol | - | - | -
forward use variable for MOAT3C | 1000 flux forward coupling for R_MOAT3C → 1000 ∆rG' forward coupling for R_MOAT3C | cytosol | - | - | -
transformed Gibbs energy of reaction for MOAT3C | ∆rG' for R_MOAT3C ⇌ ∆rG' forward coupling for R_MOAT3C | cytosol | - | - | -
reverse use variable for UMPtex | 1000 flux reverse coupling for R_UMPtex → 1000 ∆rG' reverse coupling for R_UMPtex + simultaneous use for R_UMPtex | cytosol | - | - | -
transformed Gibbs energy of reaction for UMPtex | ∆rG' for R_UMPtex + ∆rG' reverse coupling for R_UMPtex ⇌ ∆rG' forward coupling for R_UMPtex | cytosol | - | - | -
forward use variable for UMPtex | 1000 flux forward coupling for R_UMPtex → 1000 ∆rG' forward coupling for R_UMPtex + simultaneous use for R_UMPtex | cytosol | - | - | -
reverse use variable for G1Ptex | 1000 flux reverse coupling for R_G1Ptex → 1000 ∆rG' reverse coupling for R_G1Ptex + simultaneous use for R_G1Ptex | cytosol | - | - | -
transformed Gibbs energy of reaction for G1Ptex | ∆rG' for R_G1Ptex + ∆rG' reverse coupling for R_G1Ptex ⇌ ∆rG' forward coupling for R_G1Ptex | cytosol | - | - | -
forward use variable for G1Ptex | 1000 flux forward coupling for R_G1Ptex → 1000 ∆rG' forward coupling for R_G1Ptex + simultaneous use for R_G1Ptex | cytosol | - | - | -
forward use variable for ADNK1 | 1000 flux forward coupling for R_ADNK1 → 1000 ∆rG' forward coupling for R_ADNK1 | cytosol | - | - | -
transformed Gibbs energy of reaction for ADNK1 | ∆rG' for R_ADNK1 ⇌ ∆rG' forward coupling for R_ADNK1 | cytosol | - | - | -
reverse use variable for SKMtex | 1000 flux reverse coupling for R_SKMtex → 1000 ∆rG' reverse coupling for R_SKMtex + simultaneous use for R_SKMtex | cytosol | - | - | -
transformed Gibbs energy of reaction for SKMtex | ∆rG' for R_SKMtex + ∆rG' reverse coupling for R_SKMtex ⇌ ∆rG' forward coupling for R_SKMtex | cytosol | - | - | -
forward use variable for SKMtex | 1000 flux forward coupling for R_SKMtex → 1000 ∆rG' forward coupling for R_SKMtex + simultaneous use for R_SKMtex | cytosol | - | - | -
forward use variable for RHAT1 | 1000 flux forward coupling for R_RHAT1 → 1000 ∆rG' forward coupling for R_RHAT1 | cytosol | - | - | -
transformed Gibbs energy of reaction for RHAT1 | ∆rG' for R_RHAT1 ⇌ ∆rG' forward coupling for R_RHAT1 | cytosol | - | - | -
forward use variable for GLCabcpp | 1000 flux forward coupling for R_GLCabcpp → 1000 ∆rG' forward coupling for R_GLCabcpp | cytosol | - | - | -
transformed Gibbs energy of reaction for GLCabcpp | ∆rG' for R_GLCabcpp ⇌ ∆rG' forward coupling for R_GLCabcpp | cytosol | - | - | -
forward use variable for GALT1 | 1000 flux forward coupling for R_GALT1 → 1000 ∆rG' forward coupling for R_GALT1 | cytosol | - | - | -
transformed Gibbs energy of reaction for GALT1 | ∆rG' for R_GALT1 ⇌ ∆rG' forward coupling for R_GALT1 | cytosol | - | - | -
reverse use variable for GAL1Ptex | 1000 flux reverse coupling for R_GAL1Ptex → 1000 ∆rG' reverse coupling for R_GAL1Ptex + simultaneous use for R_GAL1Ptex | cytosol | - | - | -
transformed Gibbs energy of reaction for GAL1Ptex | ∆rG' for R_GAL1Ptex + ∆rG' reverse coupling for R_GAL1Ptex ⇌ ∆rG' forward coupling for R_GAL1Ptex | cytosol | - | - | -
forward use variable for GAL1Ptex | 1000 flux forward coupling for R_GAL1Ptex → 1000 ∆rG' forward coupling for R_GAL1Ptex + simultaneous use for R_GAL1Ptex | cytosol | - | - | -
forward use variable for GLCTR2 | 1000 flux forward coupling for R_GLCTR2 → 1000 ∆rG' forward coupling for R_GLCTR2 | cytosol | - | - | -
transformed Gibbs energy of reaction for GLCTR2 | ∆rG' for R_GLCTR2 ⇌ ∆rG' forward coupling for R_GLCTR2 | cytosol | - | - | -
forward use variable for G2PPpp | 1000 flux forward coupling for R_G2PPpp → 1000 ∆rG' forward coupling for R_G2PPpp | cytosol | - | - | -
transformed Gibbs energy of reaction for G2PPpp | ∆rG' for R_G2PPpp ⇌ ∆rG' forward coupling for R_G2PPpp | cytosol | - | - | -
forward use variable for UDPGPpp | 1000 flux forward coupling for R_UDPGPpp → 1000 ∆rG' forward coupling for R_UDPGPpp | cytosol | - | - | -
transformed Gibbs energy of reaction for UDPGPpp | ∆rG' for R_UDPGPpp ⇌ ∆rG' forward coupling for R_UDPGPpp | cytosol | - | - | -
reverse use variable for O2Stex | 1000 flux reverse coupling for R_O2Stex → 1000 ∆rG' reverse coupling for R_O2Stex + simultaneous use for R_O2Stex | cytosol | - | - | -
transformed Gibbs energy of reaction for O2Stex | ∆rG' for R_O2Stex + ∆rG' reverse coupling for R_O2Stex ⇌ ∆rG' forward coupling for R_O2Stex | cytosol | - | - | -
forward use variable for O2Stex | 1000 flux forward coupling for R_O2Stex → 1000 ∆rG' forward coupling for R_O2Stex + simultaneous use for R_O2Stex | cytosol | - | - | -
forward use variable for HEPK1 | 1000 flux forward coupling for R_HEPK1 → 1000 ∆rG' forward coupling for R_HEPK1 | cytosol | - | - | -
transformed Gibbs energy of reaction for HEPK1 | ∆rG' for R_HEPK1 ⇌ ∆rG' forward coupling for R_HEPK1 | cytosol | - | - | -
forward use variable for HEPT3 | 1000 flux forward coupling for R_HEPT3 → 1000 ∆rG' forward coupling for R_HEPT3 | cytosol | - | - | -
transformed Gibbs energy of reaction for HEPT3 | ∆rG' for R_HEPT3 ⇌ ∆rG' forward coupling for R_HEPT3 | cytosol | - | - | -
forward use variable for HEPK2 | 1000 flux forward coupling for R_HEPK2 → 1000 ∆rG' forward coupling for R_HEPK2 | cytosol | - | - | -
transformed Gibbs energy of reaction for HEPK2 | ∆rG' for R_HEPK2 ⇌ ∆rG' forward coupling for R_HEPK2 | cytosol | - | - | -
forward use variable for ALDD3y | 1000 flux forward coupling for R_ALDD3y → 1000 ∆rG' forward coupling for R_ALDD3y | cytosol | - | - | -
transformed Gibbs energy of reaction for ALDD3y | ∆rG' for R_ALDD3y ⇌ ∆rG' forward coupling for R_ALDD3y | cytosol | - | - | -
forward use variable for R5PP | 1000 flux forward coupling for R_R5PP → 1000 ∆rG' forward coupling for R_R5PP | cytosol | - | - | -
transformed Gibbs energy of reaction for R5PP | ∆rG' for R_R5PP ⇌ ∆rG' forward coupling for R_R5PP | cytosol | - | - | -
forward use variable for AGM3PH | 1000 flux forward coupling for R_AGM3PH → 1000 ∆rG' forward coupling for R_AGM3PH | cytosol | - | - | -
transformed Gibbs energy of reaction for AGM3PH | ∆rG' for R_AGM3PH ⇌ ∆rG' forward coupling for R_AGM3PH | cytosol | - | - | -
forward use variable for HOMt2pp | 1000 flux forward coupling for R_HOMt2pp → 1000 ∆rG' forward coupling for R_HOMt2pp | cytosol | - | - | -
transformed Gibbs energy of reaction for HOMt2pp | ∆rG' for R_HOMt2pp ⇌ ∆rG' forward coupling for R_HOMt2pp | cytosol | - | - | -
forward use variable for AGM3PApp | 1000 flux forward coupling for R_AGM3PApp → 1000 ∆rG' forward coupling for R_AGM3PApp | cytosol | - | - | -
transformed Gibbs energy of reaction for AGM3PApp | ∆rG' for R_AGM3PApp ⇌ ∆rG' forward coupling for R_AGM3PApp | cytosol | - | - | -
reverse use variable for HOMtex | 1000 flux reverse coupling for R_HOMtex → 1000 ∆rG' reverse coupling for R_HOMtex + simultaneous use for R_HOMtex | cytosol | - | - | -
transformed Gibbs energy of reaction for HOMtex | ∆rG' for R_HOMtex + ∆rG' reverse coupling for R_HOMtex ⇌ ∆rG' forward coupling for R_HOMtex | cytosol | - | - | -
forward use variable for HOMtex | 1000 flux forward coupling for R_HOMtex → 1000 ∆rG' forward coupling for R_HOMtex + simultaneous use for R_HOMtex | cytosol | - | - | -
reverse use variable for SO2tex | 1000 flux reverse coupling for R_SO2tex → 1000 ∆rG' reverse coupling for R_SO2tex + simultaneous use for R_SO2tex | cytosol | - | - | -
transformed Gibbs energy of reaction for SO2tex | ∆rG' for R_SO2tex + ∆rG' reverse coupling for R_SO2tex ⇌ ∆rG' forward coupling for R_SO2tex | cytosol | - | - | -
forward use variable for SO2tex | 1000 flux forward coupling for R_SO2tex → 1000 ∆rG' forward coupling for R_SO2tex + simultaneous use for R_SO2tex | cytosol | - | - | -
reverse use variable for SO2tpp | 1000 flux reverse coupling for R_SO2tpp → 1000 ∆rG' reverse coupling for R_SO2tpp + simultaneous use for R_SO2tpp | cytosol | - | - | -
transformed Gibbs energy of reaction for SO2tpp | ∆rG' for R_SO2tpp + ∆rG' reverse coupling for R_SO2tpp ⇌ ∆rG' forward coupling for R_SO2tpp | cytosol | - | - | -
forward use variable for SO2tpp | 1000 flux forward coupling for R_SO2tpp → 1000 ∆rG' forward coupling for R_SO2tpp + simultaneous use for R_SO2tpp | cytosol | - | - | -
forward use variable for LDH_D2 | 1000 flux forward coupling for R_LDH_D2 → 1000 ∆rG' forward coupling for R_LDH_D2 | cytosol | - | - | -
transformed Gibbs energy of reaction for LDH_D2 | ∆rG' for R_LDH_D2 ⇌ ∆rG' forward coupling for R_LDH_D2 | cytosol | - | - | -
reverse use variable for SUCOAS | 1000 flux reverse coupling for R_SUCOAS → 1000 ∆rG' reverse coupling for R_SUCOAS + simultaneous use for R_SUCOAS | cytosol | - | - | -
transformed Gibbs energy of reaction for SUCOAS | ∆rG' for R_SUCOAS + ∆rG' reverse coupling for R_SUCOAS ⇌ ∆rG' forward coupling for R_SUCOAS | cytosol | - | - | -
forward use variable for SUCOAS | 1000 flux forward coupling for R_SUCOAS → 1000 ∆rG' forward coupling for R_SUCOAS + simultaneous use for R_SUCOAS | cytosol | - | - | -
forward use variable for SUCBZL | 1000 flux forward coupling for R_SUCBZL → 1000 ∆rG' forward coupling for R_SUCBZL | cytosol | - | - | -
transformed Gibbs energy of reaction for SUCBZL | ∆rG' for R_SUCBZL ⇌ ∆rG' forward coupling for R_SUCBZL | cytosol | - | - | -
forward use variable for CYSDDS | 1000 flux forward coupling for R_CYSDDS → 1000 ∆rG' forward coupling for R_CYSDDS | cytosol | - | - | -
transformed Gibbs energy of reaction for CYSDDS | ∆rG' for R_CYSDDS ⇌ ∆rG' forward coupling for R_CYSDDS | cytosol | - | - | -
forward use variable for CYStpp | 1000 flux forward coupling for R_CYStpp → 1000 ∆rG' forward coupling for R_CYStpp | cytosol | - | - | -
transformed Gibbs energy of reaction for CYStpp | ∆rG' for R_CYStpp ⇌ ∆rG' forward coupling for R_CYStpp | cytosol | - | - | -
forward use variable for NTP1 | 1000 flux forward coupling for R_NTP1 → 1000 ∆rG' forward coupling for R_NTP1 | cytosol | - | - | -
transformed Gibbs energy of reaction for NTP1 | ∆rG' for R_NTP1 ⇌ ∆rG' forward coupling for R_NTP1 | cytosol | - | - | -
reverse use variable for DAMPtex | 1000 flux reverse coupling for R_DAMPtex → 1000 ∆rG' reverse coupling for R_DAMPtex + simultaneous use for R_DAMPtex | cytosol | - | - | -
transformed Gibbs energy of reaction for DAMPtex | ∆rG' for R_DAMPtex + ∆rG' reverse coupling for R_DAMPtex ⇌ ∆rG' forward coupling for R_DAMPtex | cytosol | - | - | -
forward use variable for DAMPtex | 1000 flux forward coupling for R_DAMPtex → 1000 ∆rG' forward coupling for R_DAMPtex + simultaneous use for R_DAMPtex | cytosol | - | - | -
reverse use variable for DCMPtex | 1000 flux reverse coupling for R_DCMPtex → 1000 ∆rG' reverse coupling for R_DCMPtex + simultaneous use for R_DCMPtex | cytosol | - | - | -
transformed Gibbs energy of reaction for DCMPtex | ∆rG' for R_DCMPtex + ∆rG' reverse coupling for R_DCMPtex ⇌ ∆rG' forward coupling for R_DCMPtex | cytosol | - | - | -
forward use variable for DCMPtex | 1000 flux forward coupling for R_DCMPtex → 1000 ∆rG' forward coupling for R_DCMPtex + simultaneous use for R_DCMPtex | cytosol | - | - | -
reverse use variable for DGMPtex | 1000 flux reverse coupling for R_DGMPtex → 1000 ∆rG' reverse coupling for R_DGMPtex + simultaneous use for R_DGMPtex | cytosol | - | - | -
transformed Gibbs energy of reaction for DGMPtex | ∆rG' for R_DGMPtex + ∆rG' reverse coupling for R_DGMPtex ⇌ ∆rG' forward coupling for R_DGMPtex | cytosol | - | - | -
forward use variable for DGMPtex | 1000 flux forward coupling for R_DGMPtex → 1000 ∆rG' forward coupling for R_DGMPtex + simultaneous use for R_DGMPtex | cytosol | - | - | -
reverse use variable for DTMPtex | 1000 flux reverse coupling for R_DTMPtex → 1000 ∆rG' reverse coupling for R_DTMPtex + simultaneous use for R_DTMPtex | cytosol | - | - | -
transformed Gibbs energy of reaction for DTMPtex | ∆rG' for R_DTMPtex + ∆rG' reverse coupling for R_DTMPtex ⇌ ∆rG' forward coupling for R_DTMPtex | cytosol | - | - | -
forward use variable for DTMPtex | 1000 flux forward coupling for R_DTMPtex → 1000 ∆rG' forward coupling for R_DTMPtex + simultaneous use for R_DTMPtex | cytosol | - | - | -
forward use variable for ACSERtpp | 1000 flux forward coupling for R_ACSERtpp → 1000 ∆rG' forward coupling for R_ACSERtpp | cytosol | - | - | -
transformed Gibbs energy of reaction for ACSERtpp | ∆rG' for R_ACSERtpp ⇌ ∆rG' forward coupling for R_ACSERtpp | cytosol | - | - | -
reverse use variable for ACSERtex | 1000 flux reverse coupling for R_ACSERtex → 1000 ∆rG' reverse coupling for R_ACSERtex + simultaneous use for R_ACSERtex | cytosol | - | - | -
transformed Gibbs energy of reaction for ACSERtex | ∆rG' for R_ACSERtex + ∆rG' reverse coupling for R_ACSERtex ⇌ ∆rG' forward coupling for R_ACSERtex | cytosol | - | - | -
forward use variable for ACSERtex | 1000 flux forward coupling for R_ACSERtex → 1000 ∆rG' forward coupling for R_ACSERtex + simultaneous use for R_ACSERtex | cytosol | - | - | -
forward use variable for LALDO3 | 1000 flux forward coupling for R_LALDO3 → 1000 ∆rG' forward coupling for R_LALDO3 | cytosol | - | - | -
transformed Gibbs energy of reaction for LALDO3 | ∆rG' for R_LALDO3 ⇌ ∆rG' forward coupling for R_LALDO3 | cytosol | - | - | -
forward use variable for NTP10 | 1000 flux forward coupling for R_NTP10 → 1000 ∆rG' forward coupling for R_NTP10 | cytosol | - | - | -
transformed Gibbs energy of reaction for NTP10 | ∆rG' for R_NTP10 ⇌ ∆rG' forward coupling for R_NTP10 | cytosol | - | - | -
forward use variable for PRAIS | 1000 flux forward coupling for R_PRAIS → 1000 ∆rG' forward coupling for R_PRAIS | cytosol | - | - | -
transformed Gibbs energy of reaction for PRAIS | ∆rG' for R_PRAIS ⇌ ∆rG' forward coupling for R_PRAIS | cytosol | - | - | -
forward use variable for GDMANE | 1000 flux forward coupling for R_GDMANE → 1000 ∆rG' forward coupling for R_GDMANE | cytosol | - | - | -
transformed Gibbs energy of reaction for GDMANE | ∆rG' for R_GDMANE ⇌ ∆rG' forward coupling for R_GDMANE | cytosol | - | - | -
forward use variable for GPDDA4 | 1000 flux forward coupling for R_GPDDA4 → 1000 ∆rG' forward coupling for R_GPDDA4 | cytosol | - | - | -
transformed Gibbs energy of reaction for GPDDA4 | ∆rG' for R_GPDDA4 ⇌ ∆rG' forward coupling for R_GPDDA4 | cytosol | - | - | -
forward use variable for LPLIPAL2ATG120 | 1000 flux forward coupling for R_LPLIPAL2ATG120 → 1000 ∆rG' forward coupling for R_LPLIPAL2ATG120 | cytosol | - | - | -
transformed Gibbs energy of reaction for LPLIPAL2ATG120 | ∆rG' for R_LPLIPAL2ATG120 ⇌ ∆rG' forward coupling for R_LPLIPAL2ATG120 | cytosol | - | - | -
forward use variable for PLIPA1E140pp | 1000 flux forward coupling for R_PLIPA1E140pp → 1000 ∆rG' forward coupling for R_PLIPA1E140pp | cytosol | - | - | -
transformed Gibbs energy of reaction for PLIPA1E140pp | ∆rG' for R_PLIPA1E140pp ⇌ ∆rG' forward coupling for R_PLIPA1E140pp | cytosol | - | - | -
forward use variable for LPLIPAL2E140 | 1000 flux forward coupling for R_LPLIPAL2E140 → 1000 ∆rG' forward coupling for R_LPLIPAL2E140 | cytosol | - | - | -
transformed Gibbs energy of reaction for LPLIPAL2E140 | ∆rG' for R_LPLIPAL2E140 ⇌ ∆rG' forward coupling for R_LPLIPAL2E140 | cytosol | - | - | -
forward use variable for PLIPA1E160pp | 1000 flux forward coupling for R_PLIPA1E160pp → 1000 ∆rG' forward coupling for R_PLIPA1E160pp | cytosol | - | - | -
transformed Gibbs energy of reaction for PLIPA1E160pp | ∆rG' for R_PLIPA1E160pp ⇌ ∆rG' forward coupling for R_PLIPA1E160pp | cytosol | - | - | -
reverse use variable for GALKr | 1000 flux reverse coupling for R_GALKr → 1000 ∆rG' reverse coupling for R_GALKr + simultaneous use for R_GALKr | cytosol | - | - | -
transformed Gibbs energy of reaction for GALKr | ∆rG' for R_GALKr + ∆rG' reverse coupling for R_GALKr ⇌ ∆rG' forward coupling for R_GALKr | cytosol | - | - | -
forward use variable for GALKr | 1000 flux forward coupling for R_GALKr → 1000 ∆rG' forward coupling for R_GALKr + simultaneous use for R_GALKr | cytosol | - | - | -
forward use variable for PLIPA1E161pp | 1000 flux forward coupling for R_PLIPA1E161pp → 1000 ∆rG' forward coupling for R_PLIPA1E161pp | cytosol | - | - | -
transformed Gibbs energy of reaction for PLIPA1E161pp | ∆rG' for R_PLIPA1E161pp ⇌ ∆rG' forward coupling for R_PLIPA1E161pp | cytosol | - | - | -
forward use variable for LPLIPAL2E180 | 1000 flux forward coupling for R_LPLIPAL2E180 → 1000 ∆rG' forward coupling for R_LPLIPAL2E180 | cytosol | - | - | -
transformed Gibbs energy of reaction for LPLIPAL2E180 | ∆rG' for R_LPLIPAL2E180 ⇌ ∆rG' forward coupling for R_LPLIPAL2E180 | cytosol | - | - | -
forward use variable for LPLIPAL2G161 | 1000 flux forward coupling for R_LPLIPAL2G161 → 1000 ∆rG' forward coupling for R_LPLIPAL2G161 | cytosol | - | - | -
transformed Gibbs energy of reaction for LPLIPAL2G161 | ∆rG' for R_LPLIPAL2G161 ⇌ ∆rG' forward coupling for R_LPLIPAL2G161 | cytosol | - | - | -
forward use variable for LPLIPAL2G181 | 1000 flux forward coupling for R_LPLIPAL2G181 → 1000 ∆rG' forward coupling for R_LPLIPAL2G181 | cytosol | - | - | -
transformed Gibbs energy of reaction for LPLIPAL2G181 | ∆rG' for R_LPLIPAL2G181 ⇌ ∆rG' forward coupling for R_LPLIPAL2G181 | cytosol | - | - | -
forward use variable for 2AGPE120tipp | 1000 flux forward coupling for R_2AGPE120tipp → 1000 ∆rG' forward coupling for R_2AGPE120tipp | cytosol | - | - | -
transformed Gibbs energy of reaction for 2AGPE120tipp | ∆rG' for R_2AGPE120tipp ⇌ ∆rG' forward coupling for R_2AGPE120tipp | cytosol | - | - | -
forward use variable for HXCT | 1000 flux forward coupling for R_HXCT → 1000 ∆rG' forward coupling for R_HXCT | cytosol | - | - | -
transformed Gibbs energy of reaction for HXCT | ∆rG' for R_HXCT ⇌ ∆rG' forward coupling for R_HXCT | cytosol | - | - | -
forward use variable for 2AGPEAT160 | 1000 flux forward coupling for R_2AGPEAT160 → 1000 ∆rG' forward coupling for R_2AGPEAT160 | cytosol | - | - | -
transformed Gibbs energy of reaction for 2AGPEAT160 | ∆rG' for R_2AGPEAT160 ⇌ ∆rG' forward coupling for R_2AGPEAT160 | cytosol | - | - | -
forward use variable for PANTS | 1000 flux forward coupling for R_PANTS → 1000 ∆rG' forward coupling for R_PANTS | cytosol | - | - | -
transformed Gibbs energy of reaction for PANTS | ∆rG' for R_PANTS ⇌ ∆rG' forward coupling for R_PANTS | cytosol | - | - | -
forward use variable for G3PGabcpp | 1000 flux forward coupling for R_G3PGabcpp → 1000 ∆rG' forward coupling for R_G3PGabcpp | cytosol | - | - | -
transformed Gibbs energy of reaction for G3PGabcpp | ∆rG' for R_G3PGabcpp ⇌ ∆rG' forward coupling for R_G3PGabcpp | cytosol | - | - | -
forward use variable for G3PIabcpp | 1000 flux forward coupling for R_G3PIabcpp → 1000 ∆rG' forward coupling for R_G3PIabcpp | cytosol | - | - | -
transformed Gibbs energy of reaction for G3PIabcpp | ∆rG' for R_G3PIabcpp ⇌ ∆rG' forward coupling for R_G3PIabcpp | cytosol | - | - | -
reverse use variable for DURADx | 1000 flux reverse coupling for R_DURADx → 1000 ∆rG' reverse coupling for R_DURADx + simultaneous use for R_DURADx | cytosol | - | - | -
transformed Gibbs energy of reaction for DURADx | ∆rG' for R_DURADx + ∆rG' reverse coupling for R_DURADx ⇌ ∆rG' forward coupling for R_DURADx | cytosol | - | - | -
forward use variable for DURADx | 1000 flux forward coupling for R_DURADx → 1000 ∆rG' forward coupling for R_DURADx + simultaneous use for R_DURADx | cytosol | - | - | -
reverse use variable for ECOAH7 | 1000 flux reverse coupling for R_ECOAH7 → 1000 ∆rG' reverse coupling for R_ECOAH7 + simultaneous use for R_ECOAH7 | cytosol | - | - | -
transformed Gibbs energy of reaction for ECOAH7 | ∆rG' for R_ECOAH7 + ∆rG' reverse coupling for R_ECOAH7 ⇌ ∆rG' forward coupling for R_ECOAH7 | cytosol | - | - | -
forward use variable for ECOAH7 | 1000 flux forward coupling for R_ECOAH7 → 1000 ∆rG' forward coupling for R_ECOAH7 + simultaneous use for R_ECOAH7 | cytosol | - | - | -
forward use variable for G1PPpp | 1000 flux forward coupling for R_G1PPpp → 1000 ∆rG' forward coupling for R_G1PPpp | cytosol | - | - | -
transformed Gibbs energy of reaction for G1PPpp | ∆rG' for R_G1PPpp ⇌ ∆rG' forward coupling for R_G1PPpp | cytosol | - | - | -
forward use variable for GALCTND | 1000 flux forward coupling for R_GALCTND → 1000 ∆rG' forward coupling for R_GALCTND | cytosol | - | - | -
transformed Gibbs energy of reaction for GALCTND | ∆rG' for R_GALCTND ⇌ ∆rG' forward coupling for R_GALCTND | cytosol | - | - | -
forward use variable for GCALDD | 1000 flux forward coupling for R_GCALDD → 1000 ∆rG' forward coupling for R_GCALDD | cytosol | - | - | -
transformed Gibbs energy of reaction for GCALDD | ∆rG' for R_GCALDD ⇌ ∆rG' forward coupling for R_GCALDD | cytosol | - | - | -
forward use variable for HISTP | 1000 flux forward coupling for R_HISTP → 1000 ∆rG' forward coupling for R_HISTP | cytosol | - | - | -
transformed Gibbs energy of reaction for HISTP | ∆rG' for R_HISTP ⇌ ∆rG' forward coupling for R_HISTP | cytosol | - | - | -
forward use variable for G3PSabcpp | 1000 flux forward coupling for R_G3PSabcpp → 1000 ∆rG' forward coupling for R_G3PSabcpp | cytosol | - | - | -
transformed Gibbs energy of reaction for G3PSabcpp | ∆rG' for R_G3PSabcpp ⇌ ∆rG' forward coupling for R_G3PSabcpp | cytosol | - | - | -
forward use variable for QMO2 | 1000 flux forward coupling for R_QMO2 → 1000 ∆rG' forward coupling for R_QMO2 | cytosol | - | - | -
transformed Gibbs energy of reaction for QMO2 | ∆rG' for R_QMO2 ⇌ ∆rG' forward coupling for R_QMO2 | cytosol | - | - | -
forward use variable for QMO3 | 1000 flux forward coupling for R_QMO3 → 1000 ∆rG' forward coupling for R_QMO3 | cytosol | - | - | -
transformed Gibbs energy of reaction for QMO3 | ∆rG' for R_QMO3 ⇌ ∆rG' forward coupling for R_QMO3 | cytosol | - | - | -
forward use variable for LPLIPAL2E141 | 1000 flux forward coupling for R_LPLIPAL2E141 → 1000 ∆rG' forward coupling for R_LPLIPAL2E141 | cytosol | - | - | -
transformed Gibbs energy of reaction for LPLIPAL2E141 | ∆rG' for R_LPLIPAL2E141 ⇌ ∆rG' forward coupling for R_LPLIPAL2E141 | cytosol | - | - | -
forward use variable for LPLIPAL2E161 | 1000 flux forward coupling for R_LPLIPAL2E161 → 1000 ∆rG' forward coupling for R_LPLIPAL2E161 | cytosol | - | - | -
transformed Gibbs energy of reaction for LPLIPAL2E161 | ∆rG' for R_LPLIPAL2E161 ⇌ ∆rG' forward coupling for R_LPLIPAL2E161 | cytosol | - | - | -
reverse use variable for LDH_D | 1000 flux reverse coupling for R_LDH_D → 1000 ∆rG' reverse coupling for R_LDH_D + simultaneous use for R_LDH_D | cytosol | - | - | -
transformed Gibbs energy of reaction for LDH_D | ∆rG' for R_LDH_D + ∆rG' reverse coupling for R_LDH_D ⇌ ∆rG' forward coupling for R_LDH_D | cytosol | - | - | -
forward use variable for LDH_D | 1000 flux forward coupling for R_LDH_D → 1000 ∆rG' forward coupling for R_LDH_D + simultaneous use for R_LDH_D | cytosol | - | - | -
forward use variable for AMALT4 | 1000 flux forward coupling for R_AMALT4 → 1000 ∆rG' forward coupling for R_AMALT4 | cytosol | - | - | -
transformed Gibbs energy of reaction for AMALT4 | ∆rG' for R_AMALT4 ⇌ ∆rG' forward coupling for R_AMALT4 | cytosol | - | - | -
forward use variable for NTD11 | 1000 flux forward coupling for R_NTD11 → 1000 ∆rG' forward coupling for R_NTD11 | cytosol | - | - | -
transformed Gibbs energy of reaction for NTD11 | ∆rG' for R_NTD11 ⇌ ∆rG' forward coupling for R_NTD11 | cytosol | - | - | -
forward use variable for LPLIPAL2E181 | 1000 flux forward coupling for R_LPLIPAL2E181 → 1000 ∆rG' forward coupling for R_LPLIPAL2E181 | cytosol | - | - | -
transformed Gibbs energy of reaction for LPLIPAL2E181 | ∆rG' for R_LPLIPAL2E181 ⇌ ∆rG' forward coupling for R_LPLIPAL2E181 | cytosol | - | - | -
forward use variable for LPLIPAL2G180 | 1000 flux forward coupling for R_LPLIPAL2G180 → 1000 ∆rG' forward coupling for R_LPLIPAL2G180 | cytosol | - | - | -